# Biosynthesis of cofactors - Thermostichus vulcanus (part 1 of 2)
KEGG pathway tvn01240
Organism: Thermostichus vulcanus (Prokaryotes > Bacteria > Cyanobacteriota > Thermostichus)
Genes are placed on KEGG's reference pathway by orthology. The organism may not use every step.
Class: Pathway map

## Heme biosynthesis, plants and bacteria, glutamate => heme (module M00121, complete in this genome)
1. L-Glutamate => L-Glutamyl-tRNA(Glu). tRNA(Glu) + L-Glutamate + ATP <=> L-Glutamyl-tRNA(Glu) + Diphosphate + AMP (R05578, EC 6.1.1.17). Catalysed by glutamyl-tRNA synthetase: gltX (NIES2134_103210).
2. L-Glutamyl-tRNA(Glu) => (S)-4-Amino-5-oxopentanoate. L-Glutamyl-tRNA(Glu) + NADPH + H+ <=> (S)-4-Amino-5-oxopentanoate + tRNA(Glu) + NADP+ (R04109, EC 1.2.1.70). Catalysed by glutamyl-tRNA reductase: hemA (NIES2134_116550).
3. (S)-4-Amino-5-oxopentanoate => 5-Aminolevulinate. 5-Aminolevulinate <=> (S)-4-Amino-5-oxopentanoate (R02272, EC 5.4.3.8). Catalysed by glutamate-1-semialdehyde 2,1-aminomutase: hemL (NIES2134_102930).
4. 5-Aminolevulinate => Porphobilinogen. 2 5-Aminolevulinate <=> Porphobilinogen + 2 H2O (R00036, EC 4.2.1.24). Catalysed by porphobilinogen synthase: hemB (NIES2134_119770).
5. Porphobilinogen => Hydroxymethylbilane. 4 Porphobilinogen + H2O <=> Hydroxymethylbilane + 4 Ammonia (R00084, EC 2.5.1.61). Catalysed by hydroxymethylbilane synthase: hemC (NIES2134_115610).
6. Hydroxymethylbilane => Uroporphyrinogen III. Hydroxymethylbilane <=> Uroporphyrinogen III + H2O (R03165, EC 4.2.1.75). Catalysed by uroporphyrinogen III methyltransferase / synthase: hemD (NIES2134_120780).
7. Uroporphyrinogen III => Coproporphyrinogen III. Uroporphyrinogen III <=> Coproporphyrinogen III + 4 CO2 (R03197, EC 4.1.1.37). Catalysed by uroporphyrinogen decarboxylase: hemE (NIES2134_123340).
8. Coproporphyrinogen III => Protoporphyrinogen IX. Coproporphyrinogen III + Oxygen <=> Protoporphyrinogen IX + 2 CO2 + 2 H2O (R03220, EC 1.3.3.3). Catalysed by coproporphyrinogen III oxidase: hemF (NIES2134_105500). Alternatively: Coproporphyrinogen III + 2 S-Adenosyl-L-methionine <=> Protoporphyrinogen IX + 2 CO2 + 2 L-Methionine + 2 5'-Deoxyadenosine (R06895, EC 1.3.98.3). Catalysed by oxygen-independent coproporphyrinogen III oxidase: hemN1 (NIES2134_116380).
9. Protoporphyrinogen IX => Protoporphyrin. Protoporphyrinogen IX + 3 Oxygen <=> Protoporphyrin + 3 Hydrogen peroxide (R03222, EC 1.3.3.4). Catalysed by protoporphyrinogen/coproporphyrinogen III oxidase: NIES2134_104240.
10. Protoporphyrin => Heme. Protoporphyrin + Fe2+ <=> Heme + 2 H+ (R00310, EC 4.98.1.1). Catalysed by protoporphyrin/coproporphyrin ferrochelatase: hemH (NIES2134_121380).

## Pyrimidine ribonucleotide biosynthesis, UMP => UDP/UTP,CDP/CTP (module M00052, complete in this genome)
1. UMP <=> UDP. ATP + UMP <=> ADP + UDP (R00158, EC 2.7.4.22). Catalysed by uridylate kinase: pyrH (NIES2134_125110).
2. UDP <=> UTP. ATP + UDP <=> ADP + UTP (R00156, EC 2.7.4.6). Catalysed by nucleoside-diphosphate kinase: NIES2134_101070.
3. UTP => CTP. ATP + UTP + Ammonia <=> ADP + Orthophosphate + CTP (R00571, EC 6.3.4.2). Catalysed by CTP synthase: pyrG (NIES2134_102610). Alternatively: ATP + UTP + L-Glutamine + H2O <=> ADP + Orthophosphate + CTP + L-Glutamate (R00573, EC 6.3.4.2). Catalysed by CTP synthase: pyrG.
4. CTP <=> CDP. ATP + CDP <=> ADP + CTP (R00570, EC 2.7.4.6). Catalysed by nucleoside-diphosphate kinase: NIES2134_101070.

## NAD biosynthesis, aspartate => quinolinate => NAD (module M00115, complete in this genome)
1. L-Aspartate => Iminoaspartate. L-Aspartate + Oxygen <=> Iminoaspartate + Hydrogen peroxide (R00481, EC 1.4.3.16). Catalysed by L-aspartate oxidase: nadB (NIES2134_107440).
2. Iminoaspartate => Quinolinate. Quinolinate + 2 H2O + Orthophosphate <=> Iminoaspartate + Glycerone phosphate (R04292, EC 2.5.1.72). Catalysed by quinolinate synthase: nadA (NIES2134_105110).
3. Quinolinate => Nicotinate D-ribonucleotide. Nicotinate D-ribonucleotide + Diphosphate + CO2 <=> Quinolinate + 5-Phospho-alpha-D-ribose 1-diphosphate (R03348, EC 2.4.2.19). Catalysed by nicotinate-nucleotide pyrophosphorylase (carboxylating): nadC (NIES2134_116310).
4. Nicotinate D-ribonucleotide => Deamino-NAD+. ATP + Nicotinate D-ribonucleotide <=> Diphosphate + Deamino-NAD+ (R03005, EC 2.7.7.18). Catalysed by nicotinate-nucleotide adenylyltransferase: NIES2134_113140.
5. Deamino-NAD+ => NAD+. ATP + Deamino-NAD+ + L-Glutamine + H2O <=> AMP + Diphosphate + NAD+ + L-Glutamate (R00257, EC 6.3.5.1). Catalysed by NAD+ synthase (glutamine-hydrolysing): NIES2134_113160.

## Coenzyme A biosynthesis, pantothenate => CoA (module M00120, complete in this genome)
1. Pantothenate => D-4'-Phosphopantothenate. ATP + Pantothenate <=> ADP + D-4'-Phosphopantothenate (R03018, EC 2.7.1.33). Catalysed by type III pantothenate kinase: NIES2134_101550.
2. D-4'-Phosphopantothenate => (R)-4'-Phosphopantothenoyl-L-cysteine. CTP + D-4'-Phosphopantothenate + L-Cysteine <=> CMP + Diphosphate + (R)-4'-Phosphopantothenoyl-L-cysteine (R04231, EC 6.3.2.5). Catalysed by phosphopantothenoylcysteine decarboxylase / phosphopantothenate---cysteine ligase: NIES2134_125300.
3. (R)-4'-Phosphopantothenoyl-L-cysteine => Pantetheine 4'-phosphate. (R)-4'-Phosphopantothenoyl-L-cysteine <=> Pantetheine 4'-phosphate + CO2 (R03269, EC 4.1.1.36). Catalysed by phosphopantothenoylcysteine decarboxylase / phosphopantothenate---cysteine ligase: NIES2134_125300.
4. Pantetheine 4'-phosphate => Dephospho-CoA. ATP + Pantetheine 4'-phosphate <=> Diphosphate + Dephospho-CoA (R03035, EC 2.7.7.3). Catalysed by pantetheine-phosphate adenylyltransferase: NIES2134_112990.
5. Dephospho-CoA => CoA. ATP + Dephospho-CoA <=> ADP + CoA (R00130, EC 2.7.1.24). Catalysed by dephospho-CoA kinase: NIES2134_110220.

## Biotin biosynthesis, pimeloyl-ACP/CoA => biotin (module M00123, complete in this genome)
1. Pimeloyl-[acyl-carrier protein] => 8-Amino-7-oxononanoate. Pimeloyl-[acyl-carrier protein] + L-Alanine <=> 8-Amino-7-oxononanoate + Acyl-carrier protein + CO2 (R10124, EC 2.3.1.47). Catalysed by 8-amino-7-oxononanoate synthase: bioF (NIES2134_112220).
2. New starting compound: Pimeloyl-CoA => 8-Amino-7-oxononanoate. Pimeloyl-CoA + L-Alanine <=> 8-Amino-7-oxononanoate + CoA + CO2 (R03210, EC 2.3.1.47). Catalysed by 8-amino-7-oxononanoate synthase: bioF.
3. 8-Amino-7-oxononanoate => 7,8-Diaminononanoate. S-Adenosyl-L-methionine + 8-Amino-7-oxononanoate <=> S-Adenosyl-4-methylthio-2-oxobutanoate + 7,8-Diaminononanoate (R03231, EC 2.6.1.62). Catalysed by adenosylmethionine---8-amino-7-oxononanoate aminotransferase: NIES2134_118630.
4. 7,8-Diaminononanoate => Dethiobiotin. ATP + 7,8-Diaminononanoate + CO2 <=> ADP + Orthophosphate + Dethiobiotin (R03182, EC 6.3.3.3). Catalysed by dethiobiotin synthetase: NIES2134_104890.
5. Dethiobiotin => Biotin. Dethiobiotin + Sulfur donor + 2 S-Adenosyl-L-methionine + 2 e- + 2 H+ <=> Biotin + 2 L-Methionine + 2 5'-Deoxyadenosine (R01078, EC 2.8.1.6). Catalysed by biotin synthase: bioB (NIES2134_105760).

## Adenine ribonucleotide biosynthesis, IMP => ADP,ATP (module M00049, complete in this genome)
1. IMP => N6-(1,2-Dicarboxyethyl)-AMP. GTP + IMP + L-Aspartate <=> GDP + Orthophosphate + N6-(1,2-Dicarboxyethyl)-AMP (R01135, EC 6.3.4.4). Catalysed by adenylosuccinate synthase: purA (NIES2134_107980).
2. N6-(1,2-Dicarboxyethyl)-AMP => AMP. N6-(1,2-Dicarboxyethyl)-AMP <=> Fumarate + AMP (R01083, EC 4.3.2.2). Catalysed by adenylosuccinate lyase: purB (NIES2134_117540).
3. AMP => ADP. ATP + AMP <=> 2 ADP (R00127, EC 2.7.4.3). Catalysed by adenylate kinase: NIES2134_124320.
4. ADP => ATP. ATP + NDP <=> ADP + Nucleoside triphosphate (R00331, EC 2.7.4.6). Catalysed by nucleoside-diphosphate kinase: NIES2134_101070.

## Lipoic acid biosynthesis, plants and bacteria, octanoyl-ACP => dihydrolipoyl-E2/H (module M00881, complete in this genome)
1. Octanoyl-[acp] => [Lipoyl-carrier protein E2]-N6-octanoyl-L-lysine. Octanoyl-[acp] + Lipoyl-carrier protein E2 <=> [Lipoyl-carrier protein E2]-N6-octanoyl-L-lysine + Acyl-carrier protein (R12427, EC 2.3.1.181). Catalysed by lipoyl(octanoyl) transferase: NIES2134_110870.
2. [Lipoyl-carrier protein E2]-N6-octanoyl-L-lysine => Enzyme N6-(dihydrolipoyl)lysine. [Lipoyl-carrier protein E2]-N6-octanoyl-L-lysine + [Fe-S] cluster scaffold protein carrying a [4Fe-4S]2+ cluster + 2 S-Adenosyl-L-methionine + 2 Reduced [2Fe-2S] ferredoxin + 8 H+ <=> Enzyme N6-(dihydrolipoyl)lysine + [Fe-S] cluster scaffold protein + 2 Hydrogen sulfide + 4 Fe2+ + 2 L-Methionine + 2 5'-Deoxyadenosine + 2 Oxidized [2Fe-2S] ferredoxin (R12423, EC 2.8.1.8). Catalysed by lipoyl synthase: NIES2134_108360, NIES2134_108770.
3. From the substrate of step 1: Octanoyl-[acp] => [Glycine cleavage system H]-N6-octanoyl-L-lysine. Octanoyl-[acp] + Glycine cleavage system H <=> [Glycine cleavage system H]-N6-octanoyl-L-lysine + Acyl-carrier protein (R12428, EC 2.3.1.181). Catalysed by lipoyl(octanoyl) transferase: NIES2134_110870.
4. [Glycine cleavage system H]-N6-octanoyl-L-lysine => Dihydrolipoylprotein. [Glycine cleavage system H]-N6-octanoyl-L-lysine + [Fe-S] cluster scaffold protein carrying a [4Fe-4S]2+ cluster + 2 S-Adenosyl-L-methionine + 2 Reduced [2Fe-2S] ferredoxin + 8 H+ <=> Dihydrolipoylprotein + [Fe-S] cluster scaffold protein + 2 Hydrogen sulfide + 4 Fe2+ + 2 L-Methionine + 2 5'-Deoxyadenosine + 2 Oxidized [2Fe-2S] ferredoxin (R12424, EC 2.8.1.8). Catalysed by lipoyl synthase: NIES2134_108360, NIES2134_108770.

## Cobalamin biosynthesis, anaerobic, uroporphyrinogen III => sirohydrochlorin => cobyrinate a,c-diamide (module M00924, partly present)
1. Uroporphyrinogen III => Precorrin 2. 2 S-Adenosyl-L-methionine + Uroporphyrinogen III <=> 2 S-Adenosyl-L-homocysteine + Precorrin 2 (R03194, EC 2.1.1.107). Catalysed by uroporphyrin-III C-methyltransferase: cobA (NIES2134_123880); uroporphyrinogen III methyltransferase / synthase: hemD.
2. Precorrin 2 => Sirohydrochlorin. Reaction R03947. No gene is listed for this step.
3. Sirohydrochlorin => Cobalt-sirohydrochlorin. Sirohydrochlorin + Cobalt ion <=> Cobalt-sirohydrochlorin + 2 H+ (R05807, EC 4.99.1.3). Catalysed by sirohydrochlorin cobaltochelatase: NIES2134_111490.
4. Cobalt-sirohydrochlorin => Cobalt-factor III. Cobalt-sirohydrochlorin + S-Adenosyl-L-methionine <=> Cobalt-factor III + S-Adenosyl-L-homocysteine (R05808, EC 2.1.1.151). Catalysed by precorrin-2/cobalt-factor-2 C20-methyltransferase: cobI (NIES2134_102080).
5. Cobalt-factor III => Cobalt-precorrin 4. S-Adenosyl-L-methionine + Cobalt-factor III + Reduced acceptor <=> S-Adenosyl-L-homocysteine + Cobalt-precorrin 4 + Acceptor (R11580, EC 2.1.1.272). Catalysed by cobalt-precorrin 5A hydrolase / cobalt-factor III methyltransferase / precorrin-3B C17-methyltransferase: cobJ (NIES2134_112480).
6. Cobalt-precorrin 4 => Cobalt-precorrin 5A. Cobalt-precorrin 4 + S-Adenosyl-L-methionine <=> Cobalt-precorrin 5A + S-Adenosyl-L-homocysteine (R05810, EC 2.1.1.271). Catalysed by precorrin-4/cobalt-precorrin-4 C11-methyltransferase: cobM (NIES2134_108260).
7. Cobalt-precorrin 5A => Cobalt-precorrin 5B. Cobalt-precorrin 5A + H2O <=> Cobalt-precorrin 5B + Acetaldehyde (R07772, EC 3.7.1.12). Catalysed by cobalt-precorrin 5A hydrolase / cobalt-factor III methyltransferase / precorrin-3B C17-methyltransferase: cobJ.
8. Cobalt-precorrin 5B => Cobalt-precorrin 6. Cobalt-precorrin 5B + S-Adenosyl-L-methionine <=> Cobalt-precorrin 6 + S-Adenosyl-L-homocysteine (R07773, EC 2.1.1.195). Catalysed by cobalt-precorrin-5B (C1)-methyltransferase: NIES2134_102620.
9. Cobalt-precorrin 6 => Cobalt-dihydro-precorrin 6. Cobalt-precorrin 6 + NADH + H+ <=> Cobalt-dihydro-precorrin 6 + NAD+ (R05812, EC 1.3.1.106). Catalysed by precorrin-6A/cobalt-precorrin-6A reductase: NIES2134_106850.
10. Cobalt-dihydro-precorrin 6 => Cobalt-precorrin 7. Cobalt-dihydro-precorrin 6 + S-Adenosyl-L-methionine <=> Cobalt-precorrin 7 + S-Adenosyl-L-homocysteine + CO2 (R07774, EC 2.1.1.196). Catalysed by precorrin-6B C5,15-methyltransferase / cobalt-precorrin-6B C5,C15-methyltransferase: cobL_1 (NIES2134_104540); cobalt-precorrin-6B (C15)-methyltransferase: cobL_2 (NIES2134_114270).
11. Cobalt-precorrin 7 => Cobalt-precorrin 8. Cobalt-precorrin 7 + S-Adenosyl-L-methionine <=> Cobalt-precorrin 8 + S-Adenosyl-L-homocysteine (R07775, EC 2.1.1.289). Catalysed by precorrin-6B C5,15-methyltransferase / cobalt-precorrin-6B C5,C15-methyltransferase: cobL_1.
12. Cobalt-precorrin 8 <=> Cobyrinate (R05814, EC 5.4.99.60). Catalysed by precorrin-8X/cobalt-precorrin-8 methylmutase: cobH (NIES2134_104550), NIES2134_106760.
13. Cobyrinate => Cob(II)yrinate a,c diamide. Cobyrinate + 2 L-Glutamine + 2 ATP + 2 H2O <=> Cob(II)yrinate a,c diamide + 2 L-Glutamate + 2 ADP + 2 Orthophosphate (R05815, EC 6.3.5.11). Catalysed by cobyrinic acid a,c-diamide synthase: cobB (NIES2134_117730).

## Phylloquinone biosynthesis, chorismate (+ phytyl-PP) => phylloquinol (module M00932, partly present)
1. Chorismate <=> Isochorismate (R01717, EC 5.4.4.2). Catalysed by menaquinone-specific isochorismate synthase: NIES2134_113510.
2. Isochorismate => 2-Succinyl-5-enolpyruvyl-6-hydroxy-3-cyclohexene-1-carboxylate. Isochorismate + 2-Oxoglutarate <=> 2-Succinyl-5-enolpyruvyl-6-hydroxy-3-cyclohexene-1-carboxylate + CO2 (R08165, EC 2.2.1.9). Catalysed by 2-succinyl-5-enolpyruvyl-6-hydroxy-3-cyclohexene-1-carboxylate synthase: menD (NIES2134_124030).
3. 2-Succinyl-5-enolpyruvyl-6-hydroxy-3-cyclohexene-1-carboxylate => (1R,6R)-6-Hydroxy-2-succinylcyclohexa-2,4-diene-1-carboxylate. Reaction R08166. No gene is listed for this step.
4. (1R,6R)-6-Hydroxy-2-succinylcyclohexa-2,4-diene-1-carboxylate => 2-Succinylbenzoate. 2-Succinylbenzoate + H2O <=> (1R,6R)-6-Hydroxy-2-succinylcyclohexa-2,4-diene-1-carboxylate (R04031, EC 4.2.1.113). Catalysed by o-succinylbenzoate synthase: NIES2134_113100.
5. 2-Succinylbenzoate => 2-Succinylbenzoyl-CoA. ATP + 2-Succinylbenzoate + CoA <=> AMP + Diphosphate + 2-Succinylbenzoyl-CoA (R04030, EC 6.2.1.26). Catalysed by o-succinylbenzoate---CoA ligase: menE (NIES2134_113590).
6. 2-Succinylbenzoyl-CoA => 1,4-Dihydroxy-2-naphthoyl-CoA. 2-Succinylbenzoyl-CoA <=> 1,4-Dihydroxy-2-naphthoyl-CoA + H2O (R07263, EC 4.1.3.36). Catalysed by naphthoate synthase: menB (NIES2134_125200).
7. 1,4-Dihydroxy-2-naphthoyl-CoA => 1,4-Dihydroxy-2-naphthoate. 1,4-Dihydroxy-2-naphthoyl-CoA + H2O <=> 1,4-Dihydroxy-2-naphthoate + CoA (R07262, EC 3.1.2.28). Catalysed by 1,4-dihydroxy-2-naphthoyl-CoA hydrolase: ycf83 (NIES2134_103020).
8. 1,4-Dihydroxy-2-naphthoate => 2-Carboxy-1,4-naphthoquinone. Reaction R12254. No gene is listed for this step.
9. 2-Carboxy-1,4-naphthoquinone + Phytyl diphosphate => 2-Phytyl-1,4-naphthoquinone. Phytyl diphosphate + 2-Carboxy-1,4-naphthoquinone <=> 2-Phytyl-1,4-naphthoquinone + Diphosphate + CO2 (R12255, EC 2.5.1.130). Catalysed by 2-carboxy-1,4-naphthoquinone phytyltransferase: menA (NIES2134_121190).
10. 2-Phytyl-1,4-naphthoquinone => Demethylphylloquinol. 2-Phytyl-1,4-naphthoquinone + NADPH + H+ <=> Demethylphylloquinol + NADP+ (R11061, EC 1.6.5.12). Catalysed by demethylphylloquinone reductase: ndbB (NIES2134_101430).
11. Demethylphylloquinol => Phylloquinol. Demethylphylloquinol + S-Adenosyl-L-methionine <=> Phylloquinol + S-Adenosyl-L-homocysteine (R04994, EC 2.1.1.329). Catalysed by demethylphylloquinol methyltransferase: NIES2134_103300.

## Cobalamin biosynthesis, aerobic, uroporphyrinogen III => precorrin 2 => cobyrinate a,c-diamide (module M00925, partly present)
1. Uroporphyrinogen III => Precorrin 2. Reaction R03194 (cobA, hemD), as in step 1 of module M00924.
2. Precorrin 2 => Precorrin 3A. S-Adenosyl-L-methionine + Precorrin 2 <=> S-Adenosyl-L-homocysteine + Precorrin 3A + H+ (R03948, EC 2.1.1.130). Catalysed by precorrin-2/cobalt-factor-2 C20-methyltransferase: cobI.
3. Precorrin 3A => Precorrin 3B. Reaction R05217. No gene is listed for this step.
4. Precorrin 3B => Precorrin 4. S-Adenosyl-L-methionine + Precorrin 3B <=> S-Adenosyl-L-homocysteine + Precorrin 4 (R05180, EC 2.1.1.131). Catalysed by cobalt-precorrin 5A hydrolase / cobalt-factor III methyltransferase / precorrin-3B C17-methyltransferase: cobJ.
5. Precorrin 4 => Precorrin 5. S-Adenosyl-L-methionine + Precorrin 4 <=> S-Adenosyl-L-homocysteine + Precorrin 5 (R05181, EC 2.1.1.133). Catalysed by precorrin-4/cobalt-precorrin-4 C11-methyltransferase: cobM.
6. Precorrin 5 => Precorrin 6X. Reaction R05219. No gene is listed for this step.
7. Precorrin 6X => Precorrin 6Y. Precorrin 6Y + NADP+ <=> Precorrin 6X + NADPH + H+ (R05150, EC 1.3.1.54). Catalysed by precorrin-6A/cobalt-precorrin-6A reductase: NIES2134_106850.
8. Precorrin 6Y => Precorrin 8X. 2 S-Adenosyl-L-methionine + Precorrin 6Y <=> 2 S-Adenosyl-L-homocysteine + Precorrin 8X + CO2 (R05149, EC 2.1.1.132). Catalysed by precorrin-6B C5,15-methyltransferase / cobalt-precorrin-6B C5,C15-methyltransferase: cobL_1.
9. Precorrin 8X <=> Hydrogenobyrinate (R05177, EC 5.4.99.61). Catalysed by precorrin-8X/cobalt-precorrin-8 methylmutase: cobH, NIES2134_106760.
10. Hydrogenobyrinate => Hydrogenobyrinate a,c diamide. Hydrogenobyrinate + 2 L-Glutamine + 2 ATP + 2 H2O <=> Hydrogenobyrinate a,c diamide + 2 Orthophosphate + 2 L-Glutamate + 2 ADP (R05224, EC 6.3.5.9). Catalysed by cobyrinic acid a,c-diamide synthase: cobB.
11. Hydrogenobyrinate a,c diamide => Cob(II)yrinate a,c diamide. Hydrogenobyrinate a,c diamide + Cobalt ion + ATP + H2O <=> Cob(II)yrinate a,c diamide + Orthophosphate + ADP + H+ (R05227, EC 6.6.1.2). Catalysed by cobaltochelatase CobN: cobN (NIES2134_110200).

## Riboflavin biosynthesis, plants and bacteria, GTP => riboflavin/FMN/FAD (module M00125, partly present)
1. GTP => 2,5-Diamino-6-(5-phospho-D-ribosylamino)pyrimidin-4(3H)-one. GTP + 4 H2O <=> Formate + 2,5-Diamino-6-(5-phospho-D-ribosylamino)pyrimidin-4(3H)-one + 2 Orthophosphate (R00425, EC 3.5.4.25). Catalysed by 3,4-dihydroxy 2-butanone 4-phosphate synthase / GTP cyclohydrolase II: ribA (NIES2134_116450).
2. 2,5-Diamino-6-(5-phospho-D-ribosylamino)pyrimidin-4(3H)-one => 5-Amino-6-(5'-phosphoribosylamino)uracil. 2,5-Diamino-6-(5-phospho-D-ribosylamino)pyrimidin-4(3H)-one + H2O <=> 5-Amino-6-(5'-phosphoribosylamino)uracil + Ammonia (R03459, EC 3.5.4.26). Catalysed by diaminohydroxyphosphoribosylaminopyrimidine deaminase / 5-amino-6-(5-phosphoribosylamino)uracil reductase: ribD (NIES2134_120750).
3. 5-Amino-6-(5'-phosphoribosylamino)uracil => 5-Amino-6-(5'-phospho-D-ribitylamino)uracil. 5-Amino-6-(5'-phospho-D-ribitylamino)uracil + NADP+ <=> 5-Amino-6-(5'-phosphoribosylamino)uracil + NADPH + H+ (R03458, EC 1.1.1.193). Catalysed by diaminohydroxyphosphoribosylaminopyrimidine deaminase / 5-amino-6-(5-phosphoribosylamino)uracil reductase: ribD.
4. 5-Amino-6-(5'-phospho-D-ribitylamino)uracil => 5-Amino-6-(1-D-ribitylamino)uracil. Reaction R07280. No gene is listed for this step.
5. New starting compound: D-Ribulose 5-phosphate => L-3,4-Dihydroxybutan-2-one 4-phosphate. D-Ribulose 5-phosphate <=> L-3,4-Dihydroxybutan-2-one 4-phosphate + Formate (R07281, EC 4.1.99.12). Catalysed by 3,4-dihydroxy 2-butanone 4-phosphate synthase / GTP cyclohydrolase II: ribA.
6. 5-Amino-6-(1-D-ribitylamino)uracil + L-3,4-Dihydroxybutan-2-one 4-phosphate => 6,7-Dimethyl-8-(D-ribityl)lumazine. 5-Amino-6-(1-D-ribitylamino)uracil + L-3,4-Dihydroxybutan-2-one 4-phosphate <=> 6,7-Dimethyl-8-(D-ribityl)lumazine + 2 H2O + Orthophosphate (R04457, EC 2.5.1.78). Catalysed by 6,7-dimethyl-8-ribityllumazine synthase: ribH (NIES2134_103480).
7. 6,7-Dimethyl-8-(D-ribityl)lumazine => Riboflavin. 2 6,7-Dimethyl-8-(D-ribityl)lumazine <=> Riboflavin + 5-Amino-6-(1-D-ribitylamino)uracil (R00066, EC 2.5.1.9). Catalysed by riboflavin synthase: ribC (NIES2134_116020).
8. Riboflavin => FMN. ATP + Riboflavin <=> ADP + FMN (R00549, EC 2.7.1.26). Catalysed by riboflavin kinase / FMN adenylyltransferase: ribF (NIES2134_114730).
9. FMN => FAD. ATP + FMN <=> Diphosphate + FAD (R00161, EC 2.7.7.2). Catalysed by riboflavin kinase / FMN adenylyltransferase: ribF.

## Cobalamin biosynthesis, cobyrinate a,c-diamide => cobalamin (module M00122, partly present)
1. Cob(II)yrinate a,c diamide => Adenosyl cobyrinate a,c diamide. 2 ATP + 2 Cob(II)yrinate a,c diamide + [Reduced NADPH---hemoprotein reductase] <=> 2 Triphosphate + 2 Adenosyl cobyrinate a,c diamide + [Oxidized NADPH---hemoprotein reductase] (R12184, EC 2.5.1.17). Catalysed by cob(I)alamin adenosyltransferase: NIES2134_110010; cob(I)alamin adenosyltransferase: cobO (NIES2134_101090), NIES2134_121680.
2. Adenosyl cobyrinate a,c diamide => Adenosyl cobyrinate hexaamide. Adenosyl cobyrinate a,c diamide + 4 L-Glutamine + 4 ATP + 4 H2O <=> Adenosyl cobyrinate hexaamide + 4 L-Glutamate + 4 Orthophosphate + 4 ADP (R05225, EC 6.3.5.10). Catalysed by adenosylcobyric acid synthase: cobQ (NIES2134_116340).
3. Adenosyl cobyrinate hexaamide => Adenosyl cobinamide. ATP + Adenosyl cobyrinate hexaamide + (R)-1-Aminopropan-2-ol <=> ADP + Orthophosphate + Adenosyl cobinamide (R07302, EC 6.3.1.10). Catalysed by adenosylcobinamide-phosphate synthase: cobD (NIES2134_107770).
4. Adenosyl cobinamide => Adenosyl cobinamide phosphate. Adenosyl cobinamide + ATP <=> Adenosyl cobinamide phosphate + ADP (R05221, EC 2.7.1.156). Catalysed by adenosylcobinamide kinase / adenosylcobinamide-phosphate guanylyltransferase: cobP (NIES2134_106360). Alternatively: Adenosyl cobinamide + GTP <=> Adenosyl cobinamide phosphate + GDP (R06558, EC 2.7.1.156). Catalysed by adenosylcobinamide kinase / adenosylcobinamide-phosphate guanylyltransferase: cobP.
